A KEGG organism pathway
Organism: Lacticaseibacillus rhamnosus GG (Prokaryotes > Bacteria > Bacilli > Lacticaseibacillus)
Genes are placed on KEGG's reference pathway by orthology. The organism may not use every step.

Reaction sequence 1:
(1) beta-D-Glucose 6-phosphate => D-Glucono-1,5-lactone 6-phosphate. beta-D-Glucose 6-phosphate + NADP+ <=> D-Glucono-1,5-lactone 6-phosphate + NADPH + H+ (R02736, EC 1.1.1.363, 1.1.1.49). Catalysed by glucose-6-phosphate 1-dehydrogenase: LRHM_0737. Alternatively: beta-D-Glucose 6-phosphate + NAD+ <=> D-Glucono-1,5-lactone 6-phosphate + NADH + H+ (R10907, EC 1.1.1.363). Catalysed by glucose-6-phosphate 1-dehydrogenase: LRHM_0737.
(2) D-Glucono-1,5-lactone 6-phosphate => 6-Phospho-D-gluconate. D-Glucono-1,5-lactone 6-phosphate + H2O <=> 6-Phospho-D-gluconate (R02035, EC 3.1.1.31). Catalysed by 6-phosphogluconolactonase: LRHM_0829.
(3) 6-Phospho-D-gluconate => D-Ribulose 5-phosphate. 6-Phospho-D-gluconate + NADP+ <=> D-Ribulose 5-phosphate + CO2 + NADPH + H+ (R01528, EC 1.1.1.44). Catalysed by 6-phosphogluconate dehydrogenase: LRHM_0270, LRHM_1663. Alternatively: 6-Phospho-D-gluconate + NAD+ <=> D-Ribulose 5-phosphate + CO2 + NADH + H+ (R10221, EC 1.1.1.343). Catalysed by 6-phosphogluconate dehydrogenase: LRHM_0270, LRHM_1663.
(4) D-Ribulose 5-phosphate <=> D-Xylulose 5-phosphate (R01529, EC 5.1.3.1). Catalysed by ribulose-phosphate 3-epimerase: LRHM_1601.
(5) From the product of step 3: D-Ribulose 5-phosphate <=> D-Ribose 5-phosphate. D-Ribose 5-phosphate <=> D-Ribulose 5-phosphate (R01056, EC 5.3.1.6). Catalysed by ribose 5-phosphate isomerase A: LRHM_2592.
(6) D-Ribose 5-phosphate + D-Xylulose 5-phosphate <=> Sedoheptulose 7-phosphate + D-Glyceraldehyde 3-phosphate. Sedoheptulose 7-phosphate + D-Glyceraldehyde 3-phosphate <=> D-Ribose 5-phosphate + D-Xylulose 5-phosphate (R01641, EC 2.2.1.1). Catalysed by transketolase: LRHM_0391, LRHM_0392.
(7) Sedoheptulose 7-phosphate + D-Glyceraldehyde 3-phosphate <=> D-Erythrose 4-phosphate + D-Fructose 6-phosphate (R08575, EC 2.2.1.2). Catalysed by transaldolase: LRHM_0384, LRHM_0404.
(8) D-Erythrose 4-phosphate + D-Xylulose 5-phosphate <=> D-Fructose 6-phosphate + D-Glyceraldehyde 3-phosphate. D-Fructose 6-phosphate + D-Glyceraldehyde 3-phosphate <=> D-Erythrose 4-phosphate + D-Xylulose 5-phosphate (R01067, EC 2.2.1.1). Catalysed by transketolase: LRHM_0391, LRHM_0392.
(9) D-Fructose 6-phosphate <=> alpha-D-Glucose 6-phosphate. alpha-D-Glucose 6-phosphate <=> D-Fructose 6-phosphate (R13199, EC 5.3.1.9). Catalysed by glucose-6-phosphate isomerase: LRHM_1037.
(10) alpha-D-Glucose 6-phosphate <=> beta-D-Glucose 6-phosphate (R02739, EC 5.3.1.9). Catalysed by glucose-6-phosphate isomerase: LRHM_1037.

Reaction sequence 2:
(1) alpha-D-Glucose => alpha-D-Glucose 6-phosphate. ATP + alpha-D-Glucose <=> ADP + alpha-D-Glucose 6-phosphate (R01786, EC 2.7.1.2). Catalysed by glucokinase: LRHM_1639.
(2) alpha-D-Glucose 6-phosphate <=> D-Fructose 6-phosphate. Reaction R13199 (LRHM_1037), as in step 9 of reaction sequence 1.
(3) D-Fructose 6-phosphate => D-Fructose 1,6-bisphosphate. ATP + D-Fructose 6-phosphate <=> ADP + D-Fructose 1,6-bisphosphate (R00756, EC 2.7.1.11). Catalysed by 6-phosphofructokinase 1: LRHM_1318.
(4) D-Fructose 1,6-bisphosphate <=> Glycerone phosphate + D-Glyceraldehyde 3-phosphate (R01068, EC 4.1.2.13). Catalysed by fructose-bisphosphate aldolase, class II: LRHM_0193, LRHM_0399, LRHM_0400, LRHM_0507, LRHM_2645, LRHM_2650.
(5) Glycerone phosphate <=> D-Glyceraldehyde 3-phosphate. D-Glyceraldehyde 3-phosphate <=> Glycerone phosphate (R01015, EC 5.3.1.1). Catalysed by triosephosphate isomerase (TIM): LRHM_0892.
(6) D-Glyceraldehyde 3-phosphate <=> 3-Phospho-D-glyceroyl phosphate. D-Glyceraldehyde 3-phosphate + Orthophosphate + NAD+ <=> 3-Phospho-D-glyceroyl phosphate + NADH + H+ (R01061, EC 1.2.1.12). Catalysed by glyceraldehyde 3-phosphate dehydrogenase (phosphorylating): LRHM_0890.
(7) 3-Phospho-D-glyceroyl phosphate <=> 3-Phospho-D-glycerate. ATP + 3-Phospho-D-glycerate <=> ADP + 3-Phospho-D-glyceroyl phosphate (R01512, EC 2.7.2.3). Catalysed by phosphoglycerate kinase: LRHM_0891.
(8) 3-Phospho-D-glycerate <=> 2-Phospho-D-glycerate. 2-Phospho-D-glycerate <=> 3-Phospho-D-glycerate (R01518, EC 5.4.2.11). Catalysed by 2,3-bisphosphoglycerate-dependent phosphoglycerate mutase: LRHM_2055, LRHM_2263.
(9) 2-Phospho-D-glycerate <=> Phosphoenolpyruvate. 2-Phospho-D-glycerate <=> Phosphoenolpyruvate + H2O (R00658, EC 4.2.1.11). Catalysed by enolase 1/2/3: LRHM_0893.
(10) Phosphoenolpyruvate => Pyruvate. ATP + Pyruvate <=> ADP + Phosphoenolpyruvate (R00200, EC 2.7.1.40). Catalysed by pyruvate kinase: LRHM_1319.

Reaction sequence 3:
(1) L-Serine => O-Acetyl-L-serine. L-Serine + Acetyl-CoA <=> O-Acetyl-L-serine + CoA (R00586, EC 2.3.1.30). Catalysed by serine O-acetyltransferase: LRHM_0546.
(2) O-Acetyl-L-serine + Hydrogen sulfide => L-Cysteine. O-Acetyl-L-serine + Hydrogen sulfide <=> L-Cysteine + Acetate (R00897, EC 2.5.1.47). Catalysed by cysteine synthase: LRHM_0547.

Reaction sequence 4:
(1) Acetyl-CoA <=> Acetyl phosphate. Acetyl-CoA + Orthophosphate <=> CoA + Acetyl phosphate (R00230, EC 2.3.1.8). Catalysed by phosphate acetyltransferase: LRHM_0916.
(2) Acetyl phosphate <=> Acetate. ATP + Acetate <=> ADP + Acetyl phosphate (R00315, EC 2.7.2.1). Catalysed by acetate kinase: LRHM_0190, LRHM_2100.

Reaction sequence 5 (genes listed for only part of it):
(1) D-Gluconic acid => 2-Dehydro-3-deoxy-D-gluconate. Reaction R01538. No gene is listed for this step.
(2) 2-Dehydro-3-deoxy-D-gluconate => 2-Dehydro-3-deoxy-6-phospho-D-gluconate. ATP + 2-Dehydro-3-deoxy-D-gluconate <=> ADP + 2-Dehydro-3-deoxy-6-phospho-D-gluconate (R01541, EC 2.7.1.45). Catalysed by 2-dehydro-3-deoxygluconokinase: LRHM_0053, LRHM_0060.
(3) 2-Dehydro-3-deoxy-6-phospho-D-gluconate <=> D-Glyceraldehyde 3-phosphate + Pyruvate (R05605, EC 4.1.2.14). Catalysed by 2-dehydro-3-deoxyphosphogluconate aldolase / (4S)-4-hydroxy-2-oxoglutarate aldolase: LRHM_0052, LRHM_2562.
(4) D-Glyceraldehyde 3-phosphate <=> 3-Phospho-D-glyceroyl phosphate. Reaction R01061 (LRHM_0890), as in step 6 of reaction sequence 2.
(5) 3-Phospho-D-glyceroyl phosphate <=> 3-Phospho-D-glycerate. Reaction R01512 (LRHM_0891), as in step 7 of reaction sequence 2.

Further reactions:
  Acetyl-CoA => Malonyl-CoA. ATP + Acetyl-CoA + HCO3- <=> ADP + Orthophosphate + Malonyl-CoA (R00742, EC 6.4.1.2). Catalysed by acetyl-CoA carboxylase, biotin carboxylase subunit: LRHM_2031; acetyl-CoA carboxylase carboxyl transferase subunit alpha: LRHM_2029; acetyl-CoA carboxylase carboxyl transferase subunit beta: LRHM_2030; acetyl-CoA carboxylase biotin carboxyl carrier protein: LRHM_2033.
  Fumarate <=> (S)-Malate. (S)-Malate <=> Fumarate + H2O (R01082, EC 4.2.1.2). Catalysed by fumarate hydratase, class II: LRHM_2318.
  Acetoacetyl-CoA <=> Acetyl-CoA. 2 Acetyl-CoA <=> CoA + Acetoacetyl-CoA (R00238, EC 2.3.1.9). Catalysed by acetyl-CoA C-acetyltransferase: LRHM_1773.
  D-Erythrose 4-phosphate + Glycerone phosphate => Sedoheptulose 1,7-bisphosphate. Sedoheptulose 1,7-bisphosphate <=> Glycerone phosphate + D-Erythrose 4-phosphate (R01829, EC 4.1.2.13). Catalysed by fructose-bisphosphate aldolase, class II: LRHM_0193, LRHM_0399, LRHM_0400, LRHM_0507, LRHM_2645, LRHM_2650.
  Pyruvate => Phosphoenolpyruvate. ATP + Pyruvate + Orthophosphate <=> AMP + Phosphoenolpyruvate + Diphosphate (R00206, EC 2.7.9.1). Catalysed by pyruvate, orthophosphate dikinase: LRHM_2261.
  Pyruvate => Oxaloacetate. ATP + Pyruvate + HCO3- <=> ADP + Orthophosphate + Oxaloacetate (R00344, EC 6.4.1.1). Catalysed by pyruvate carboxylase: LRHM_1275.
  Glycine => L-Serine. 5,10-Methylenetetrahydrofolate + Glycine + H2O <=> Tetrahydrofolate + L-Serine (R00945, EC 2.1.2.1). Catalysed by glycine hydroxymethyltransferase: LRHM_1122.
  Glycine => Ammonia. Glycine + Tetrahydrofolate + NAD+ <=> 5,10-Methylenetetrahydrofolate + Ammonia + CO2 + NADH + H+ (R01221, EC 1.4.1.27). Catalysed by dihydrolipoyl dehydrogenase: LRHM_1269.
  (S)-Malate <=> Pyruvate. (S)-Malate + NAD+ <=> Pyruvate + CO2 + NADH + H+ (R00214, EC 1.1.1.38). Catalysed by malate dehydrogenase (oxaloacetate-decarboxylating): LRHM_2767.
  Formate + Tetrahydrofolate => 10-Formyltetrahydrofolate. Tetrahydrofolate + Formate + ATP <=> ADP + Orthophosphate + 10-Formyltetrahydrofolate (R00943, EC 6.3.4.3). Catalysed by formate--tetrahydrofolate ligase: LRHM_1408.
  10-Formyltetrahydrofolate => 5,10-Methenyltetrahydrofolate. 5,10-Methenyltetrahydrofolate + H2O <=> 10-Formyltetrahydrofolate + H+ (R01655, EC 3.5.4.9). Catalysed by methylenetetrahydrofolate dehydrogenase (NADP+) / methenyltetrahydrofolate cyclohydrolase: LRHM_1619.
  5,10-Methenyltetrahydrofolate => 5,10-Methylenetetrahydrofolate. 5,10-Methylenetetrahydrofolate + NADP+ <=> 5,10-Methenyltetrahydrofolate + NADPH (R01220, EC 1.5.1.5). Catalysed by methylenetetrahydrofolate dehydrogenase (NADP+) / methenyltetrahydrofolate cyclohydrolase: LRHM_1619.
  5,10-Methylenetetrahydrofolate => 5-Methyltetrahydrofolate. 5-Methyltetrahydrofolate + NAD+ <=> 5,10-Methylenetetrahydrofolate + NADH + H+ (R07168, EC 1.5.1.54). Catalysed by methylenetetrahydrofolate reductase (NADH): LRHM_0573.
  3-Oxopropanoate => Acetyl-CoA. 3-Oxopropanoate + CoA + NAD+ <=> Acetyl-CoA + CO2 + NADH + H+ (R00705, EC 1.2.1.18, 1.2.1.27). Catalysed by malonate-semialdehyde dehydrogenase (acetylating) / methylmalonate-semialdehyde dehydrogenase: LRHM_0258.
  3-Oxopropanoate => Acetyl-CoA. 3-Oxopropanoate + CoA + NADP+ <=> Acetyl-CoA + CO2 + NADPH + H+ (R00706, EC 1.2.1.18). Catalysed by malonate-semialdehyde dehydrogenase (acetylating) / methylmalonate-semialdehyde dehydrogenase: LRHM_0258.
  Oxaloacetate => Phosphoenolpyruvate. ATP + Oxaloacetate <=> ADP + Phosphoenolpyruvate + CO2 (R00341, EC 4.1.1.49). Catalysed by phosphoenolpyruvate carboxykinase (ATP): LRHM_1807.
  Dihydrolipoylprotein => Lipoylprotein. Dihydrolipoylprotein + NAD+ <=> Lipoylprotein + NADH + H+ (R03815, EC 1.8.1.4). Catalysed by dihydrolipoyl dehydrogenase: LRHM_1269.
  D-Ribose 5-phosphate <=> 5-Phospho-alpha-D-ribose 1-diphosphate. ATP + D-Ribose 5-phosphate <=> AMP + 5-Phospho-alpha-D-ribose 1-diphosphate (R01049, EC 2.7.6.1). Catalysed by ribose-phosphate pyrophosphokinase: LRHM_2458, LRHM_2798.
  Pyruvate => Acetyl-CoA. Pyruvate + CoA + NAD+ <=> Acetyl-CoA + CO2 + NADH + H+ (R00209, EC 1.2.1.104). Catalysed by pyruvate dehydrogenase E1 component subunit alpha: LRHM_1266; pyruvate dehydrogenase E1 component subunit beta: LRHM_1267; dihydrolipoyl dehydrogenase: LRHM_1269; pyruvate dehydrogenase E2 component (dihydrolipoyllysine-residue acetyltransferase): LRHM_1268.
  2-Oxoglutarate => Succinyl-CoA. 2-Oxoglutarate + CoA + NAD+ <=> Succinyl-CoA + CO2 + NADH + H+ (R08549, EC 1.2.1.105). Catalysed by dihydrolipoyl dehydrogenase: LRHM_1269.
  alpha-D-Glucose 6-phosphate <=> beta-D-Fructose 6-phosphate (R02740, EC 5.3.1.9). Catalysed by glucose-6-phosphate isomerase: LRHM_1037.
  L-Serine => Ammonia + Pyruvate. L-Serine <=> Pyruvate + Ammonia (R00220, EC 4.3.1.17). Catalysed by L-serine dehydratase: LRHM_1162, LRHM_1163.
  D-Gluconic acid => 6-Phospho-D-gluconate. ATP + D-Gluconic acid <=> ADP + 6-Phospho-D-gluconate (R01737, EC 2.7.1.12). Catalysed by gluconokinase: LRHM_0271.
  Links beta-D-Glucose and D-Glucono-1,5-lactone. beta-D-Glucose + NAD+ <=> D-Glucono-1,5-lactone + NADH + H+ (R01520, EC 1.1.1.47). Catalysed by glucose 1-dehydrogenase: LRHM_2106.
  Links beta-D-Glucose and D-Glucono-1,5-lactone. beta-D-Glucose + NADP+ <=> D-Glucono-1,5-lactone + NADPH + H+ (R01521, EC 1.1.1.47). Catalysed by glucose 1-dehydrogenase: LRHM_2106.

Name of this pathway: Carbon metabolism - Lacticaseibacillus rhamnosus GG
KEGG pathway lrg01200
Class: Pathway map

Carbon metabolism is the most basic aspect of life. This map presents an overall view of central carbon metabolism, where the number of carbons is shown for each compound denoted by a circle, excluding a cofactor (CoA, CoM, THF, or THMPT) that is replaced by an asterisk. The map contains carbon utilization pathways of glycolysis (map00010), pentose phosphate pathway (map00030), and citrate cycle (map00020), and six known carbon fixation pathways (map00710 and map00720) as well as some pathways of methane metabolism (map00680). The six carbon fixation pathways are: (1) reductive pentose phosphate cycle (Calvin cycle) in plants and cyanobacteria that perform oxygenic photosynthesis, (2) reductive citrate cycle in photosynthetic green sulfur bacteria and some chemolithoautotrophs, (3) 3-hydroxypropionate bi-cycle in photosynthetic green nonsulfur bacteria, two variants of 4-hydroxybutyrate pathways in Crenarchaeota called (4) hydroxypropionate-hydroxybutyrate cycle and (5) dicarboxylate-hydroxybutyrate cycle, and (6) reductive acetyl-CoA pathway in methanogenic bacteria.

Modules complete in this genome:
  Cysteine biosynthesis, serine => cysteine (M00021)
  Glycolysis, core module involving three-carbon compounds (M00002)
  Pentose phosphate pathway (Pentose phosphate cycle) (M00004)
  PRPP biosynthesis, ribose-5P => PRPP (M00005)
  Pentose phosphate pathway, oxidative phase, glucose-6P => ribulose-5P (M00006)
  Glycolysis (Embden-Meyerhof pathway), glucose => pyruvate (M00001)
  Pentose phosphate pathway, non-oxidative phase, fructose-6P => ribose-5P (M00007)
  Phosphate acetyltransferase-acetate kinase pathway, acetyl-CoA => acetate (M00579)
  Pyruvate oxidation, pyruvate => acetyl-CoA (M00307)
